One subsystem of 218496.4 (emmamglass/reconstructor), a genome-scale metabolic model of Tropheryma whipplei TW08/27: 4 reactions and 4 genes.
The model file names no subsystems; reactions are grouped by the subsystem or pathway that their identifiers have in BiGG, VMH, KEGG or MetaCyc, so a group may be only a fragment of its pathway.
Identifiers like bhm:D558_0941 are KEGG genes, often of other species, which seem to stand in for this genome's matching genes.

1. rxn06609, EC 1.1.99.31
   (S)-4-Hydroxymandelate + A <-> 4-Hydroxybenzoylformate + AH2  (cytosol)
   Genes: bhm:D558_0941

2. (S)-2-Hydroxy-2-Phenylacetate:Acceptor 2-Oxidoreductase, EC 1.1.99.31
   FMN + (S)-Mandelate <-> FMNH2 + Benzoylformate  (cytosol)
   Genes: bhm:D558_0941

3. Acylamide aminohydrolase, EC 3.5.1.4
   Benzamide + H2O -> Benzoate + NH3  (cytosol)
   Genes: lagg:B0E33_10030 or vei:Veis_0353

4. vanillin:NAD oxidoreductase, EC 1.2.1.67
   Vanillin + H2O + NAD <-> Vanillate + NADH + 2 H+  (cytosol)
   Genes: pstg:E8M01_18255

Genes: bhm:D558_0941, lagg:B0E33_10030, vei:Veis_0353, pstg:E8M01_18255

Subsystem: Aminobenzoate degradation